Rectum.out.p_ctg.gfa.seq.fa.len.circular.fa.137 (ParkinsonLab/ChickenGIT_modeling): folate transformations I
Organism: an organism or community that the file does not name
5 reactions and 3 genes.

- NADP + 5-10-Methylenetetrahydrofolate <-> NADPH + 5-10-Methenyltetrahydrofolate in the cytosol. 5,10-methylenetetrahydrofolate:NADP+ oxidoreductase (EC 1.5.1.5), encoded by Rectum_out_p_ctg_gfa_seq_fa_len_circular_1493992_1494828. KEGG R01220; MetaNetX MNXR101749.
- H2O + 5-10-Methenyltetrahydrofolate <-> H+ + 10-Formyltetrahydrofolate in the cytosol. 5,10-Methenyltetrahydrofolate 5-hydrolase(decyclizing) (EC 3.5.4.9), encoded by Rectum_out_p_ctg_gfa_seq_fa_len_circular_1493992_1494828. KEGG R01655; MetaNetX MNXR101748.
- ATP + Formate + Tetrahydrofolate -> ADP + Phosphate + 10-Formyltetrahydrofolate in the cytosol. Formate:tetrahydrofolate ligase (ADP-forming) (EC 6.3.4.3), encoded by Rectum_out_p_ctg_gfa_seq_fa_len_circular_1021264_1019606. KEGG R00943; MetaNetX MNXR99672.
- H2O + Glycine + 5-10-Methylenetetrahydrofolate <-> L-Serine + Tetrahydrofolate in the cytosol. 5,10-Methylenetetrahydrofolate:glycine hydroxymethyltransferase (EC 2.1.2.1), encoded by Rectum_out_p_ctg_gfa_seq_fa_len_circular_454682_455917. KEGG R00945; MetaNetX MNXR100142.
- L-Serine + H4MPT -> H2O + Glycine + 5,10-Methylenetetrahydromethanopterin in the cytosol. 5,10-methylenetetrahydromethanopterin:glycine hydroxymethyltransferase (EC 2.1.2.1), encoded by Rectum_out_p_ctg_gfa_seq_fa_len_circular_454682_455917. Closed in the default model.

Genes: Rectum_out_p_ctg_gfa_seq_fa_len_circular_1021264_1019606, Rectum_out_p_ctg_gfa_seq_fa_len_circular_454682_455917, Rectum_out_p_ctg_gfa_seq_fa_len_circular_1493992_1494828